YL31 (AGStecher/OMM12-Resource): L-tryptophan degradation V (side chain pathway)
Organism: Flavonifractor plautii
22 reactions and 6 genes.

1. Ethanol:NAD+ oxidoreductase (rxn00543_c0), EC 1.1.1.1
   NAD + Ethanol ⇌ H+ + NADH + Acetaldehyde  (cytosol)
   Genes: QQR05136_1

2. Acetaldehyde:NAD+ oxidoreductase (rxn00506_c0), EC 1.2.1.3, 1.1.1.70
   H2O + NAD + Acetaldehyde → 2 H+ + NADH + Acetate  (cytosol)
   Genes: QQR07692_1

3. 3-aminopropanal:NAD+ oxidoreductase (rxn00653_c0), EC 1.2.1.3, 1.1.1.70
   2 H+ + NADH + beta-Alanine ⇌ H2O + NAD + 3-Aminopropanal  (cytosol)
   Genes: QQR07692_1

4. Glycerol:NAD+ oxidoreductase (rxn00763_c0), EC 1.1.1.1
   NAD + Glycerol ⇌ H+ + NADH + D-Glyceraldehyde  (cytosol)
   Genes: QQR04639_1 or QQR05136_1

5. Retinol:NAD+ oxidoreductase (rxn01530_c0), EC 1.1.1.1
   NAD + Retinol ⇌ H+ + NADH + Retinal  (cytosol)
   Genes: QQR05136_1

6. Propane-1,3-diol:NAD+ 1-oxidoreductase (rxn01710_c0), EC 1.1.1.1
   H+ + NADH + Propanal ⇌ NAD + Optal  (cytosol)
   Genes: QQR05136_1 or QQR05699_1 or QQR06540_1 or QQR06779_1

7. Phenylethylalcohol:NAD+ oxidoreductase (rxn01902_c0), EC 1.1.1.1
   NAD + 2-phenylethanol ⇌ H+ + NADH + alpha-Tolualdehyde  (cytosol)
   Genes: QQR05136_1

8. 3,4-Dihydroxyphenylacetaldehyde:NAD+ oxidoreductase (rxn02364_c0), EC 1.2.1.3, 1.1.1.70
   H2O + NAD + Protocatechuatealdehyde ⇌ 2 H+ + NADH + Homoprotocatechuate  (cytosol)
   Genes: QQR07692_1

9. 4-Hydroxyphenylethanol:NAD+ oxidoreductase (rxn02996_c0), EC 1.1.1.1
   NAD + Tyrosol ⇌ H+ + NADH + 4-Hydroxyphenylacetaldehyde  (cytosol)
   Genes: QQR05136_1

10. rxn03282 (rxn03282_c0), EC 1.1.1.1
   NAD + 5beta-Cholestane-3alpha,7alpha,26-triol ⇌ H+ + NADH + 3alpha,7alpha-Dihydroxy-5beta-cholestan-26-al  (cytosol)
   Genes: QQR05136_1

11. 3,4-Dihydroxyphenylethyleneglycol:NAD+ oxidoreductase (rxn03333_c0), EC 1.1.1.1
   NAD + 3,4-Dihydroxyphenylethyleneglycol ⇌ H+ + NADH + 3,4-Dihydroxymandelaldehyde  (cytosol)
   Genes: QQR05136_1

12. 3,4-Dihydroxymandelaldehyde:NAD+ oxidoreductase (rxn03335_c0), EC 1.2.1.3, 1.1.1.70
   H2O + NAD + 3,4-Dihydroxymandelaldehyde ⇌ 2 H+ + NADH + Dihydroxymandelic acid  (cytosol)
   Genes: QQR07692_1

13. 3-Methoxy-4-hydroxyphenylglycolaldehyde:NAD+ oxidoreductase (rxn03343_c0), EC 1.2.1.3, 1.1.1.70
   H2O + NAD + 3-Methoxy-4-hydroxyphenylglycolaldehyde ⇌ 2 H+ + NADH + Vanillylmandelic acid  (cytosol)
   Genes: QQR07692_1

14. 3-Methylbutanol:NAD(P) oxidoreductase (rxn03955_c0), EC 1.1.1.1
   NAD + Isoamyl alcohol ⇌ H+ + NADH + 3-Methylbutanal  (cytosol)
   Genes: QQR05136_1

15. 1-hydroxymethylnaphthalene:NAD+ oxidoreductase (rxn04726_c0), EC 1.1.1.1
   NAD + 1-Naphthalenemethanol ⇌ H+ + NADH + 1-Naphthaldehyde  (cytosol)
   Genes: QQR05136_1

16. (2-naphthyl)methanol:NAD+ oxidoreductase (rxn04736_c0), EC 1.1.1.1
   NAD + (2-Naphthyl)methanol ⇌ H+ + NADH + 2-Naphthaldehyde  (cytosol)
   Genes: QQR05136_1

17. Trichloroethanol:NAD+ oxidoreductase (rxn04908_c0), EC 1.1.1.1
   H+ + NADH + Chloral hydrate → H2O + NAD + Trichloroethanol  (cytosol)
   Genes: QQR05136_1

18. alcophosphamide:NAD+ oxidoreductase (rxn11809_c0), EC 1.1.1.1
   H+ + NADH + Aldophosphamide ⇌ NAD + Alcophosphamide  (cytosol)
   Genes: QQR05136_1

19. 2-phenyl-1,3-propanediol monocarbamate:NAD+ oxidoreductase (rxn11834_c0), EC 1.1.1.1
   NAD + 2-Phenyl-1,3-propanediol monocarbamate ⇌ H+ + NADH + 3-Carbamoyl-2-phenylpropionaldehyde  (cytosol)
   Genes: QQR05136_1

20. 4-hydroxy-5-phenyltetrahydro-1,3-oxazin-2-one:NAD+ oxidoreductase (rxn11838_c0), EC 1.1.1.1
   NAD + 4-Hydroxy-5-phenyltetrahydro-1,3-oxazin-2-one ⇌ H+ + NADH + 5-Phenyl-1,3-oxazinane-2,4-dione  (cytosol)
   Genes: QQR05136_1

21. trans-3-Chloro-2-propene-1-ol:NAD+ oxidoreductase (rxn14054_c0), EC 1.1.1.1
   NAD + trans-3-Chloro-2-propene-1-ol ⇌ H+ + NADH + 3-Chloroallyl aldehyde  (cytosol)
   Genes: QQR05136_1

22. cis-3-Chloro-2-propene-1-ol:NAD+ oxidoreductase (rxn14089_c0), EC 1.1.1.1
   NAD + cis-3-Chloro-2-propene-1-ol ⇌ H+ + NADH + cis-3-Chloroallyl aldehyde  (cytosol)
   Genes: QQR05136_1

Genes: QQR07692_1, QQR05136_1, QQR04639_1, QQR05699_1, QQR06540_1, QQR06779_1